A3M17 (sirno/niche_expansion_data): Oxidative Phosphorylation
Organism: an organism or community that the file does not name
42 reactions and 44 genes.
The model file names no subsystems; reactions are grouped by the subsystem or pathway that their identifiers have in BiGG, VMH, KEGG or MetaCyc, so a group may be only a fragment of its pathway.

- ADP [cytosol] + Phosphate [cytosol] + 4 H+ [periplasm] -> ATP [cytosol] + 3 H+ [cytosol] + H2O [cytosol]. ATP synthase (four protons for one ATP) (periplasm) (EC 3.6.3.14), encoded by SEED_fig_6666666_289164_peg_1138.
- 2 H+ [cytosol] + 0.5 O2 [cytosol] + Ubiquinol-8 [cytosol] -> H2O [cytosol] + Ubiquinone-8 [cytosol] + 2 H+ [extracellular space]. Cytochrome oxidase bd (ubiquinol-8: 2 protons), encoded by SEED_fig_6666666_289164_peg_152.
- 2.5 H+ [cytosol] + 0.5 O2 [cytosol] + Ubiquinol-8 [cytosol] -> H2O [cytosol] + Ubiquinone-8 [cytosol] + 2.5 H+ [extracellular space]. Cytochrome oxidase bo3 (ubiquinol-8: 2.5 protons), encoded by SEED_fig_6666666_289164_peg_2623 and SEED_fig_6666666_289164_peg_2624.
- 4 H+ [cytosol] + 0.5 O2 [cytosol] + Ubiquinol-8 [cytosol] -> H2O [cytosol] + Ubiquinone-8 [cytosol] + 4 H+ [periplasm]. Cytochrome oxidase bo3 (ubiquinol-8: 4 protons) (periplasm), encoded by (SEED_fig_6666666_289164_peg_2623 and SEED_fig_6666666_289164_peg_2624) or (SEED_fig_6666666_289164_peg_2623 and SEED_fig_6666666_289164_peg_2624 and SEED_fig_6666666_289164_peg_2625) or (SEED_fig_6666666_289164_peg_2622 and SEED_fig_6666666_289164_peg_2623 and SEED_fig_6666666_289164_peg_2624 and SEED_fig_6666666_289164_peg_2625).
- Formate [cytosol] + 3 H+ [cytosol] + Ubiquinone-8 [cytosol] -> CO2 [cytosol] + Ubiquinol-8 [cytosol] + 2 H+ [extracellular space]. Formate dehydrogenase (quinone-8: 2 protons) (EC 1.2.2.1), encoded by SEED_fig_6666666_289164_peg_2178 and SEED_fig_6666666_289164_peg_3118.
- 2 H+ [cytosol] + Ubiquinone-8 [cytosol] + Formate [periplasm] -> Ubiquinol-8 [cytosol] + CO2 [periplasm] + H+ [periplasm]. Formate dehydrogenase (quinone-8) (periplasm), encoded by SEED_fig_6666666_289164_peg_3118 or (SEED_fig_6666666_289164_peg_2178 and SEED_fig_6666666_289164_peg_3118).
- 2 H+ [cytosol] + Ubiquinone-8 [cytosol] + Formate [periplasm] -> CO2 [cytosol] + Ubiquinol-8 [cytosol] + H+ [periplasm]. Formate dehydrogenase (quinone-8) (periplasm) (EC 1.2.2.1), encoded by SEED_fig_6666666_289164_peg_2178 and SEED_fig_6666666_289164_peg_3118.
- Glycerol 3-phosphate + Ubiquinone-8 -> Dihydroxyacetone phosphate + Ubiquinol-8 in the cytosol. Glycerol-3-phosphate dehydrogenase (ubiquinone-8), encoded by SEED_fig_6666666_289164_peg_3084.
- Ubiquinone-8 [cytosol] + D-Glucose [periplasm] + H2O [periplasm] -> Ubiquinol-8 [cytosol] + D-Gluconate [periplasm] + H+ [periplasm]. Glucose dehydrogenase (ubiquinone-8 as acceptor) (periplasm), encoded by SEED_fig_6666666_289164_peg_4070.
- D-Lactate + Ubiquinone-8 -> Pyruvate + Ubiquinol-8 in the cytosol. D-lactate dehydrogenase, encoded by SEED_fig_6666666_289164_peg_446.
- L-Lactate + Ubiquinone-8 -> Pyruvate + Ubiquinol-8 in the cytosol. L-Lactate dehydrogenase (ubiquinone) (EC 1.1.2.3), encoded by SEED_fig_6666666_289164_peg_2024 or SEED_fig_6666666_289164_peg_445.
- 4 H+ [cytosol] + NADH [cytosol] + Ubiquinone-8 [cytosol] -> NAD+ [cytosol] + Ubiquinol-8 [cytosol] + 3 H+ [extracellular space]. NADH dehydrogenase (ubiquinone-8 & 3 protons) (EC 1.6.5.3), encoded by SEED_fig_6666666_289164_peg_230 and SEED_fig_6666666_289164_peg_234.
- 4 H+ [cytosol] + NADH [cytosol] + Ubiquinone-8 [cytosol] -> NAD+ [cytosol] + Ubiquinol-8 [cytosol] + 3 H+ [periplasm]. NADH dehydrogenase (ubiquinone-8 & 3 protons) (periplasm) (EC 1.6.5.3), encoded by SEED_fig_6666666_289164_peg_230 and SEED_fig_6666666_289164_peg_234.
- H+ + NADH + Ubiquinone -> NAD+ + Ubiquinol in the cytosol. NADH2r, encoded by SEED_fig_6666666_289164_peg_234.
- H+ + NADH + Ubiquinone-8 -> NAD+ + Ubiquinol-8 in the cytosol. NADH dehydrogenase (ubiquinone-8 ), encoded by SEED_fig_6666666_289164_peg_234 or SEED_fig_6666666_289164_peg_314 or SEED_fig_6666666_289164_peg_4090.
- H+ + NADPH + Ubiquinone-8 -> NADP+ + Ubiquinol-8 in the cytosol. NADPH Quinone Reductase (Ubiquinone-8), encoded by SEED_fig_6666666_289164_peg_1761.
- NAD+ + NADPH -> NADH + NADP+ in the cytosol. NAD transhydrogenase (EC 1.6.1.3), encoded by SEED_fig_6666666_289164_peg_2540 or (SEED_fig_6666666_289164_peg_273 and SEED_fig_6666666_289164_peg_274).
- H+ + NADPH + Ubiquinone -> NADP+ + Ubiquinol in the cytosol. QRr, encoded by SEED_fig_6666666_289164_peg_1759.
- NADH [cytosol] + NADP+ [cytosol] + 2 H+ [extracellular space] -> 2 H+ [cytosol] + NAD+ [cytosol] + NADPH [cytosol]. NAD(P) transhydrogenase (EC 1.6.1.1), encoded by SEED_fig_6666666_289164_peg_273 and SEED_fig_6666666_289164_peg_274.
- NADH [cytosol] + NADP+ [cytosol] + 2 H+ [periplasm] -> 2 H+ [cytosol] + NAD+ [cytosol] + NADPH [cytosol]. NAD(P) transhydrogenase (periplasm) (EC 1.6.1.1), encoded by SEED_fig_6666666_289164_peg_273 and SEED_fig_6666666_289164_peg_274.
- H+ + NADPH + Oxidized thioredoxin -> NADP+ + Reduced thioredoxin in the cytosol. Thioredoxin reductase (NADPH) (EC 1.8.1.9), encoded by SEED_fig_6666666_289164_peg_1172 or SEED_fig_6666666_289164_peg_1816 or SEED_fig_6666666_289164_peg_2221 or (SEED_fig_6666666_289164_peg_1172 and SEED_fig_6666666_289164_peg_2221) or (SEED_fig_6666666_289164_peg_1172 and SEED_fig_6666666_289164_peg_3985).
- 2 H+ [cytosol] + Plastoquinol [periplasm] + 2 Ferricytochrome c6 [periplasm] -> 4 H+ [periplasm] + Plastoquinone [periplasm] + 2 Ferrocytochrome c6 [periplasm]. Cytochrome b6/f complex periplasm, encoded by SEED_fig_6666666_289164_peg_3576.
- 4 H+ [cytosol] + 0.5 O2 [periplasm] + 2 Ferrocytochrome c6 [periplasm] -> 2 H+ [periplasm] + H2O [periplasm] + 2 Ferricytochrome c6 [periplasm]. Cytochrome c oxidase, synechocystis (2 protons), encoded by SEED_fig_6666666_289164_peg_3567.
- 4 H+ [cytosol] + NADPH [cytosol] + Plastoquinone [periplasm] -> NADP+ [cytosol] + 3 H+ [periplasm] + Plastoquinol [periplasm]. NAD(P)H dehydrogenase (plastoquinone-8 & 3 protons) (periplasm), encoded by SEED_fig_6666666_289164_peg_2018 and SEED_fig_6666666_289164_peg_228.
- 2 H+ [cytosol] + 2 Plastocyanin(Cu2+) [periplasm] + Plastoquinol [periplasm] -> 4 H+ [periplasm] + 2 Plastocyanin(Cu+) [periplasm] + Plastoquinone [periplasm]. Cytochrome b6/f complex periplasm, encoded by SEED_fig_6666666_289164_peg_3576.
- 4 H+ [cytosol] + 0.5 O2 [periplasm] + 2 Plastocyanin(Cu+) [periplasm] -> 2 H+ [periplasm] + H2O [periplasm] + 2 Plastocyanin(Cu2+) [periplasm]. Cytochrome c oxidase, synechocystis (2 protons periplasm), encoded by SEED_fig_6666666_289164_peg_3567.
- 4 H+ [cytosol] + NADH [cytosol] + Plastoquinone [periplasm] -> NAD+ [cytosol] + 3 H+ [periplasm] + Plastoquinol [periplasm]. NAD(P)H dehydrogenase (plastoquinone-8 & 3 protons) (periplasm), encoded by SEED_fig_6666666_289164_peg_2018 and SEED_fig_6666666_289164_peg_228.
- 2 H+ [cytosol] + 2 Ferricytochrome c [cytosol] + Ubiquinol [cytosol] -> 2 H+ [extracellular space] + 2 Ferrocytochrome c C42H53FeN8O6S2 [cytosol] + Ubiquinone [cytosol]. CYO1a, no gene assigned.
- 0.5 O2 + 2 Ferrocytochrome c C42H53FeN8O6S2 -> H2O + 2 Ferricytochrome c in the cytosol. CYO1b, encoded by (SEED_fig_6666666_289164_peg_2140 and SEED_fig_6666666_289164_peg_2142 and SEED_fig_6666666_289164_peg_2143) or (SEED_fig_6666666_289164_peg_2799 and SEED_fig_6666666_289164_peg_2800 and SEED_fig_6666666_289164_peg_2803 and SEED_fig_6666666_289164_peg_3201).
- 2 H+ [cytosol] + Menaquinol 8 [cytosol] + 0.5 O2 [cytosol] -> H2O [cytosol] + Menaquinone 8 [cytosol] + 2 H+ [periplasm]. Cytochrome oxidase bd (menaquinol-8: 2 protons) (periplasm), encoded by SEED_fig_6666666_289164_peg_1727.
- Formate [cytosol] + 3 H+ [cytosol] + Menaquinone 8 [cytosol] -> CO2 [cytosol] + Menaquinol 8 [cytosol] + 2 H+ [extracellular space]. Formate Dehydrogenase (menaquinone-8: 2 protons) (EC 1.2.2.1), encoded by SEED_fig_6666666_289164_peg_2178 and SEED_fig_6666666_289164_peg_3118.
- 2 H+ [cytosol] + Menaquinone 8 [cytosol] + Formate [periplasm] -> Menaquinol 8 [cytosol] + CO2 [periplasm] + H+ [periplasm]. Formate Dehydrogenase (menaquinone-8) (periplasm), encoded by SEED_fig_6666666_289164_peg_2178 and SEED_fig_6666666_289164_peg_3118.
- 2 H+ [cytosol] + Menaquinone 8 [cytosol] + Formate [periplasm] -> CO2 [cytosol] + Menaquinol 8 [cytosol] + H+ [periplasm]. Formate Dehydrogenase (menaquinone-8) (periplasm) (EC 1.2.2.1), encoded by SEED_fig_6666666_289164_peg_2178 and SEED_fig_6666666_289164_peg_3118.
- L-Lactate + Menaquinone 8 -> Menaquinol 8 + Pyruvate in the cytosol. L-Lactate dehydrogenase (menaquinone) (EC 1.1.2.3), encoded by SEED_fig_6666666_289164_peg_2024 or SEED_fig_6666666_289164_peg_445.
- H+ + Menaquinone 8 + NADH -> Menaquinol 8 + NAD+ in the cytosol. NADH dehydrogenase (menaquinone-8 & 0 protons), encoded by SEED_fig_6666666_289164_peg_234 or SEED_fig_6666666_289164_peg_314.
- 4 H+ [cytosol] + Menaquinone 8 [cytosol] + NADH [cytosol] -> Menaquinol 8 [cytosol] + NAD+ [cytosol] + 3 H+ [periplasm]. NADH dehydrogenase (menaquinone-8 & 3 protons) (periplasm) (EC 1.6.5.3), encoded by SEED_fig_6666666_289164_peg_234 or (SEED_fig_6666666_289164_peg_230 and SEED_fig_6666666_289164_peg_234) or (SEED_fig_6666666_289164_peg_2018 and SEED_fig_6666666_289164_peg_225 and SEED_fig_6666666_289164_peg_226 and SEED_fig_6666666_289164_peg_227 and SEED_fig_6666666_289164_peg_228 and SEED_fig_6666666_289164_peg_230 and SEED_fig_6666666_289164_peg_234 and SEED_fig_6666666_289164_peg_244 and SEED_fig_6666666_289164_peg_249).
- 3 H+ [cytosol] + Menaquinone 8 [cytosol] + NADH [cytosol] -> Menaquinol 8 [cytosol] + NAD+ [cytosol] + 2 H+ [extracellular space]. NADH dehydrogenase (menaquinone-8 & 2 protons) (EC 1.6.5.3), encoded by SEED_fig_6666666_289164_peg_314 or (SEED_fig_6666666_289164_peg_230 and SEED_fig_6666666_289164_peg_234).
- H+ + Menaquinone 8 + NADPH -> Menaquinol 8 + NADP+ in the cytosol. NADPH Quinone Reductase (Menaquinone-8), encoded by SEED_fig_6666666_289164_peg_1701.
- 2-Demethylmenaquinone 8 [cytosol] + 4 H+ [cytosol] + NADH [cytosol] -> 2-Demethylmenaquinol 8 [cytosol] + NAD+ [cytosol] + 3 H+ [periplasm]. NADH dehydrogenase (demethylmenaquinone-8 & 3 protons) (periplasm) (EC 1.6.5.3), encoded by SEED_fig_6666666_289164_peg_230 and SEED_fig_6666666_289164_peg_234.
- 2-Demethylmenaquinol 8 [cytosol] + H+ [extracellular space] + Trimethylamine N-oxide [extracellular space] -> 2-Demethylmenaquinone 8 [cytosol] + H2O [extracellular space] + Trimethylamine [extracellular space]. Trimethylamine N-oxide reductase (demethylmenaquinol 8), no gene assigned.
- 2-Demethylmenaquinone 8 [cytosol] + 3.8 H+ [cytosol] + NADH [cytosol] -> 2-Demethylmenaquinol 8 [cytosol] + NAD+ [cytosol] + 2.8 H+ [extracellular space]. NADH dehydrogenase (demethylmenaquinone-8 & 2.8 protons) (EC 1.6.5.3), encoded by SEED_fig_6666666_289164_peg_314 or (SEED_fig_6666666_289164_peg_230 and SEED_fig_6666666_289164_peg_234).
- 2-Demethylmenaquinone 8 + H+ + NADH -> 2-Demethylmenaquinol 8 + NAD+ in the cytosol. NADH dehydrogenase (demethylmenaquinone-8 & 0 protons), encoded by SEED_fig_6666666_289164_peg_234 or SEED_fig_6666666_289164_peg_314.